One subsystem of 1637507.0 (lanl/friendlyNets), a genome-scale metabolic model of Heliobacterium sp. N15.MGS-306: 3 reactions and 1 gene.
The model file names no subsystems; reactions are grouped by the subsystem or pathway that their identifiers have in BiGG, VMH, KEGG or MetaCyc, so a group may be only a fragment of its pathway.

1. salicylate,NADH:oxygen oxidoreductase (1-hydroxylating,decarboxylating), EC 1.14.13.1
   3-Methylsalicylate + NADH + O2 + 2 H+ => 3-Methylcatechol + H2O + NAD + CO2  (cytosol)
   Genes: MBC9784475.1

2. salicylate,NADH:oxygen oxidoreductase (1-hydroxylating,decarboxylating), EC 1.14.13.1
   m-Cresotic acid + NADH + O2 + 2 H+ => 4-Methylcatechol + H2O + NAD + CO2  (cytosol)
   Genes: MBC9784475.1

3. salicylate,NADH:oxygen oxidoreductase (1-hydroxylating,decarboxylating), EC 1.14.13.1
   4-Hydroxymethylsalicylate + NADH + O2 + 2 H+ => 4-Hydroxymethylcatechol + H2O + NAD + CO2  (cytosol)
   Genes: MBC9784475.1

Subsystem: Naphthalene degradation